Steroid degradation - Azoarcus sp. DN11
KEGG pathway azd00984
Organism: Azoarcus sp. DN11 (Prokaryotes > Bacteria > Betaproteobacteria > Azoarcus)
Projected from a reference pathway through KEGG orthologs, so not all of it need apply to this organism.
Class: Metabolism > Xenobiotics biodegradation and metabolism

[Reactions]
* Androstenedione => Androsta-1,4-diene-3,17-dione. Androstenedione + Acceptor <=> Androsta-1,4-diene-3,17-dione + Reduced acceptor (R09884, EC 1.3.99.4). Catalysed by 3-oxosteroid 1-dehydrogenase: CDA09_09370.
* Androsta-1,4-diene-3,17-dione => 9alpha-Hydroxyandrosta-1,4-diene-3,17-dione. Androsta-1,4-diene-3,17-dione + 2 Reduced ferredoxin + 2 H+ + Oxygen <=> 9alpha-Hydroxyandrosta-1,4-diene-3,17-dione + 2 Oxidized ferredoxin + H2O (R09860, EC 1.14.15.30). Catalysed by 3-ketosteroid 9alpha-monooxygenase subunit A: CDA09_09680; 3-ketosteroid 9alpha-monooxygenase subunit B: CDA09_09705.
* 3-Hydroxy-9,10-secoandrosta-1,3,5(10)-triene-9,17-dione => 3,4-Dihydroxy-9,10-secoandrosta-1,3,5(10)-triene-9,17-dione. 3-Hydroxy-9,10-secoandrosta-1,3,5(10)-triene-9,17-dione + Reduced FMN + Oxygen <=> 3,4-Dihydroxy-9,10-secoandrosta-1,3,5(10)-triene-9,17-dione + FMN + H2O (R09819, EC 1.14.14.12). Catalysed by 3-hydroxy-9,10-secoandrosta-1,3,5(10)-triene-9,17-dione monooxygenase: CDA09_09695; 3-hydroxy-9,10-secoandrosta-1,3,5(10)-triene-9,17-dione monooxygenase reductase component: CDA09_09945.
* 3,4-Dihydroxy-9,10-secoandrosta-1,3,5(10)-triene-9,17-dione => 3-Hydroxy-5,9,17-trioxo-4,5:9,10-disecoandrosta-1(10),2-dien-4-oate. 3,4-Dihydroxy-9,10-secoandrosta-1,3,5(10)-triene-9,17-dione + Oxygen <=> 3-Hydroxy-5,9,17-trioxo-4,5:9,10-disecoandrosta-1(10),2-dien-4-oate (R04597, EC 1.13.11.25). Catalysed by 3,4-dihydroxy-9,10-secoandrosta-1,3,5(10)-triene-9,17-dione 4,5-dioxygenase: CDA09_09620.
* 3-Hydroxy-5,9,17-trioxo-4,5:9,10-disecoandrosta-1(10),2-dien-4-oate => 3-[(3aS,4S,7aS)-7a-Methyl-1,5-dioxo-octahydro-1H-inden-4-yl]propanoate. 3-Hydroxy-5,9,17-trioxo-4,5:9,10-disecoandrosta-1(10),2-dien-4-oate + H2O <=> 3-[(3aS,4S,7aS)-7a-Methyl-1,5-dioxo-octahydro-1H-inden-4-yl]propanoate + (2Z,4Z)-2-Hydroxyhexa-2,4-dienoate (R09883, EC 3.7.1.17). Catalysed by 4,5:9,10-diseco-3-hydroxy-5,9,17-trioxoandrosta-1(10),2-diene-4-oate hydrolase: CDA09_09460.
* 3-[(3aS,4S,7aS)-7a-Methyl-1,5-dioxo-octahydro-1H-inden-4-yl]propanoate => 3-[(3aS,4S,7aS)-7a-Methyl-1,5-dioxo-octahydro-1H-inden-4-yl]propanoyl-CoA. ATP + 3-[(3aS,4S,7aS)-7a-Methyl-1,5-dioxo-octahydro-1H-inden-4-yl]propanoate + CoA <=> AMP + Diphosphate + 3-[(3aS,4S,7aS)-7a-Methyl-1,5-dioxo-octahydro-1H-inden-4-yl]propanoyl-CoA (R10769, EC 6.2.1.41). Catalysed by HIP---CoA ligase: CDA09_09375.
* Testosterone => Androstenedione. Testosterone + NAD+ <=> Androstenedione + NADH + H+ (R01836, EC 1.1.1.51). Catalysed by 3(or 17)beta-hydroxysteroid dehydrogenase: CDA09_09700.
* Testosterone => Androstenedione. Testosterone + NADP+ <=> Androstenedione + NADPH + H+ (R01838, EC 1.1.1.51). Catalysed by 3(or 17)beta-hydroxysteroid dehydrogenase: CDA09_09700.
* Epiandrosterone => 5alpha-Androstane-3,17-dione. Epiandrosterone + NAD+ <=> 5alpha-Androstane-3,17-dione + NADH + H+ (R09956, EC 1.1.1.51). Catalysed by 3(or 17)beta-hydroxysteroid dehydrogenase: CDA09_09700.
* Dehydroepiandrosterone => 5-Androstene-3,17-dione. Dehydroepiandrosterone + NAD+ <=> 5-Androstene-3,17-dione + NADH + H+ (R09957, EC 1.1.1.51). Catalysed by 3(or 17)beta-hydroxysteroid dehydrogenase: CDA09_09700.
